Leptolyngbya_sp.O-77 (paromita98/RECONSTRUCTION-OF-GENOME-SCALE-METABOLIC-MODEL), a genome-scale metabolic model of an organism or community that the file does not name: subsystems with one or two reactions (part 1 of 5)

pyruvate fermentation to acetoin III
1. pyruvate:thiamin diphosphate acetaldehydetransferase (decarboxylating) (rxn00011_c0), EC 1.2.4.1
   H+ + Pyruvate + TPP => CO2 + 2-Hydroxyethyl-ThPP  (cytosol)
   Genes: (NZ_AP017367_1_1410328_1409810 or NZ_AP017367_1_3816554_3815529) and (NZ_AP017367_1_1608690_1607074 or NZ_AP017367_1_5029535_5028120) and NZ_AP017367_1_29956_28976

acetaldehyde biosynthesis II
1. pyruvate:thiamin diphosphate acetaldehydetransferase (decarboxylating) (rxn00011_c0), EC 1.2.4.1
   H+ + Pyruvate + TPP => CO2 + 2-Hydroxyethyl-ThPP  (cytosol)
   Genes: (NZ_AP017367_1_1410328_1409810 or NZ_AP017367_1_3816554_3815529) and (NZ_AP017367_1_1608690_1607074 or NZ_AP017367_1_5029535_5028120) and NZ_AP017367_1_29956_28976

arsenite oxidation I (respiratory)
1. Ferrocytochrome-c:oxygen oxidoreductase (rxn00058_c0), EC 1.9.3.1
   4 H+ + O2 + 4 Cytochrome c2+ => 2 H2O + 4 Cytochrome c3+  (cytosol)
   Genes: (NZ_AP017367_1_4740936_4740310 or NZ_AP017367_1_5389535_5390110) and (NZ_AP017367_1_4742775_4741126 or NZ_AP017367_1_5387794_5389458) and (NZ_AP017367_1_4743956_4742877 or NZ_AP017367_1_5386787_5387647)

Fe(II) oxidation
1. Ferrocytochrome-c:oxygen oxidoreductase (rxn00058_c0), EC 1.9.3.1
   4 H+ + O2 + 4 Cytochrome c2+ => 2 H2O + 4 Cytochrome c3+  (cytosol)
   Genes: (NZ_AP017367_1_4740936_4740310 or NZ_AP017367_1_5389535_5390110) and (NZ_AP017367_1_4742775_4741126 or NZ_AP017367_1_5387794_5389458) and (NZ_AP017367_1_4743956_4742877 or NZ_AP017367_1_5386787_5387647)
2. NADH:ubiquinone oxidoreductase (rxn06108_c0), EC 1.6.5.9
   H+ + NADH + Q => NAD + QH2  (cytosol)
   Genes: (NZ_AP017367_1_2081807_2080590 or NZ_AP017367_1_5157740_5156298) and NZ_AP017367_1_4290184_4289156

arsenite to oxygen electron transfer (via azurin)
1. Ferrocytochrome-c:oxygen oxidoreductase (rxn00058_c0), EC 1.9.3.1
   4 H+ + O2 + 4 Cytochrome c2+ => 2 H2O + 4 Cytochrome c3+  (cytosol)
   Genes: (NZ_AP017367_1_4740936_4740310 or NZ_AP017367_1_5389535_5390110) and (NZ_AP017367_1_4742775_4741126 or NZ_AP017367_1_5387794_5389458) and (NZ_AP017367_1_4743956_4742877 or NZ_AP017367_1_5386787_5387647)

dipyrromethane cofactor biosynthesis
1. porphobilinogen:(4-[2-carboxyethyl]-3-[carboxymethyl]pyrrol-2-yl)methyltransferase (hydrolysing) (rxn00060_c0), EC 2.5.1.61, 4.3.1.8
   H2O + 4 Porphobilinogen => 4 NH3 + Hydroxymethylbilane  (cytosol)
   Genes: NZ_AP017367_1_694823_695740

PWY2B4Q-9
1. ATP phosphohydrolase (protein-secreting) (rxn00062_c0), EC 7.1.2.2, 3.6.3.14
   H2O + ATP => Phosphate + H+ + ADP  (cytosol)
   Genes: (NZ_AP017367_1_5063476_5064858 and NZ_AP017367_1_907100_905592) or NZ_AP017367_1_1073105_1074094 or NZ_AP017367_1_1174299_1172830 or NZ_AP017367_1_1178841_1177345 or NZ_AP017367_1_1433196_1434686 or NZ_AP017367_1_1981492_1980431 or NZ_AP017367_1_2664448_2663288 or NZ_AP017367_1_2680396_2678909 or NZ_AP017367_1_3693095_3691974 or NZ_AP017367_1_3827030_3827737 or NZ_AP017367_1_3910563_3909442 or NZ_AP017367_1_3961267_3962331 or NZ_AP017367_1_4199965_4201479 or NZ_AP017367_1_4258510_4260165 or NZ_AP017367_1_4312678_4314432 or NZ_AP017367_1_4702316_4701537 or NZ_AP017367_1_4787040_4785319 or NZ_AP017367_1_570918_569443 or NZ_AP017367_1_734345_735595 or NZ_AP017367_1_80638_82239
2. ATP phosphohydrolase (lipopolysaccharide-exporting) (rxn08787_c0), EC 7.5.2.5, 3.6.3.39
   H2O [cytosol] + ATP [cytosol] + kdo2-lipid a [cytosol] => Phosphate [cytosol] + H+ [cytosol] + ADP [cytosol] + kdo2-lipid a [extracellular space]
   Genes: NZ_AP017367_1_4258510_4260165

arsenate detoxification III (mycothiol)
1. ATP phosphohydrolase (protein-secreting) (rxn00062_c0), EC 7.1.2.2, 3.6.3.14
   H2O + ATP => Phosphate + H+ + ADP  (cytosol)
   Genes: (NZ_AP017367_1_5063476_5064858 and NZ_AP017367_1_907100_905592) or NZ_AP017367_1_1073105_1074094 or NZ_AP017367_1_1174299_1172830 or NZ_AP017367_1_1178841_1177345 or NZ_AP017367_1_1433196_1434686 or NZ_AP017367_1_1981492_1980431 or NZ_AP017367_1_2664448_2663288 or NZ_AP017367_1_2680396_2678909 or NZ_AP017367_1_3693095_3691974 or NZ_AP017367_1_3827030_3827737 or NZ_AP017367_1_3910563_3909442 or NZ_AP017367_1_3961267_3962331 or NZ_AP017367_1_4199965_4201479 or NZ_AP017367_1_4258510_4260165 or NZ_AP017367_1_4312678_4314432 or NZ_AP017367_1_4702316_4701537 or NZ_AP017367_1_4787040_4785319 or NZ_AP017367_1_570918_569443 or NZ_AP017367_1_734345_735595 or NZ_AP017367_1_80638_82239
2. ATP phosphohydrolase (ferric-ion-transporting) (rxn05195_c0), EC 3.6.3.30, 7.2.2.e
   H2O [cytosol] + ATP [cytosol] + fe3 [extracellular space] => Phosphate [cytosol] + H+ [cytosol] + ADP [cytosol] + fe3 [cytosol]
   Genes: NZ_AP017367_1_1706086_1705070 or NZ_AP017367_1_2051310_2053028 or NZ_AP017367_1_2237327_2236602 or NZ_AP017367_1_2664448_2663288 or NZ_AP017367_1_3479093_3476793 or NZ_AP017367_1_3559775_3560524 or NZ_AP017367_1_3890531_3891073 or NZ_AP017367_1_3961255_3962202 or NZ_AP017367_1_4312678_4314432 or NZ_AP017367_1_4602904_4601861 or NZ_AP017367_1_62075_61296

oleandomycin activation/inactivation
1. ATP phosphohydrolase (protein-secreting) (rxn00062_c0), EC 7.1.2.2, 3.6.3.14
   H2O + ATP => Phosphate + H+ + ADP  (cytosol)
   Genes: (NZ_AP017367_1_5063476_5064858 and NZ_AP017367_1_907100_905592) or NZ_AP017367_1_1073105_1074094 or NZ_AP017367_1_1174299_1172830 or NZ_AP017367_1_1178841_1177345 or NZ_AP017367_1_1433196_1434686 or NZ_AP017367_1_1981492_1980431 or NZ_AP017367_1_2664448_2663288 or NZ_AP017367_1_2680396_2678909 or NZ_AP017367_1_3693095_3691974 or NZ_AP017367_1_3827030_3827737 or NZ_AP017367_1_3910563_3909442 or NZ_AP017367_1_3961267_3962331 or NZ_AP017367_1_4199965_4201479 or NZ_AP017367_1_4258510_4260165 or NZ_AP017367_1_4312678_4314432 or NZ_AP017367_1_4702316_4701537 or NZ_AP017367_1_4787040_4785319 or NZ_AP017367_1_570918_569443 or NZ_AP017367_1_734345_735595 or NZ_AP017367_1_80638_82239
2. xenobiotic-transporting ATPase (rxn05641_c0), EC 7.6.2.2, 3.6.3.44
   H2O [cytosol] + ATP [cytosol] + Puromycin [cytosol] => Phosphate [cytosol] + H+ [cytosol] + ADP [cytosol] + Puromycin [extracellular space]
   Genes: NZ_AP017367_1_1174299_1172830 or NZ_AP017367_1_1178841_1177345 or NZ_AP017367_1_1433196_1434686 or NZ_AP017367_1_2680396_2678909 or NZ_AP017367_1_4199965_4201479 or NZ_AP017367_1_4312678_4314432 or NZ_AP017367_1_4787040_4785319 or NZ_AP017367_1_570918_569443 or NZ_AP017367_1_80638_82239

UTP and CTP dephosphorylation II
1. ATP phosphohydrolase (protein-secreting) (rxn00062_c0), EC 7.1.2.2, 3.6.3.14
   H2O + ATP => Phosphate + H+ + ADP  (cytosol)
   Genes: (NZ_AP017367_1_5063476_5064858 and NZ_AP017367_1_907100_905592) or NZ_AP017367_1_1073105_1074094 or NZ_AP017367_1_1174299_1172830 or NZ_AP017367_1_1178841_1177345 or NZ_AP017367_1_1433196_1434686 or NZ_AP017367_1_1981492_1980431 or NZ_AP017367_1_2664448_2663288 or NZ_AP017367_1_2680396_2678909 or NZ_AP017367_1_3693095_3691974 or NZ_AP017367_1_3827030_3827737 or NZ_AP017367_1_3910563_3909442 or NZ_AP017367_1_3961267_3962331 or NZ_AP017367_1_4199965_4201479 or NZ_AP017367_1_4258510_4260165 or NZ_AP017367_1_4312678_4314432 or NZ_AP017367_1_4702316_4701537 or NZ_AP017367_1_4787040_4785319 or NZ_AP017367_1_570918_569443 or NZ_AP017367_1_734345_735595 or NZ_AP017367_1_80638_82239

arsenate detoxification II
1. ATP phosphohydrolase (protein-secreting) (rxn00062_c0), EC 7.1.2.2, 3.6.3.14
   H2O + ATP => Phosphate + H+ + ADP  (cytosol)
   Genes: (NZ_AP017367_1_5063476_5064858 and NZ_AP017367_1_907100_905592) or NZ_AP017367_1_1073105_1074094 or NZ_AP017367_1_1174299_1172830 or NZ_AP017367_1_1178841_1177345 or NZ_AP017367_1_1433196_1434686 or NZ_AP017367_1_1981492_1980431 or NZ_AP017367_1_2664448_2663288 or NZ_AP017367_1_2680396_2678909 or NZ_AP017367_1_3693095_3691974 or NZ_AP017367_1_3827030_3827737 or NZ_AP017367_1_3910563_3909442 or NZ_AP017367_1_3961267_3962331 or NZ_AP017367_1_4199965_4201479 or NZ_AP017367_1_4258510_4260165 or NZ_AP017367_1_4312678_4314432 or NZ_AP017367_1_4702316_4701537 or NZ_AP017367_1_4787040_4785319 or NZ_AP017367_1_570918_569443 or NZ_AP017367_1_734345_735595 or NZ_AP017367_1_80638_82239
2. ATP phosphohydrolase (ferric-ion-transporting) (rxn05195_c0), EC 3.6.3.30, 7.2.2.e
   H2O [cytosol] + ATP [cytosol] + fe3 [extracellular space] => Phosphate [cytosol] + H+ [cytosol] + ADP [cytosol] + fe3 [cytosol]
   Genes: NZ_AP017367_1_1706086_1705070 or NZ_AP017367_1_2051310_2053028 or NZ_AP017367_1_2237327_2236602 or NZ_AP017367_1_2664448_2663288 or NZ_AP017367_1_3479093_3476793 or NZ_AP017367_1_3559775_3560524 or NZ_AP017367_1_3890531_3891073 or NZ_AP017367_1_3961255_3962202 or NZ_AP017367_1_4312678_4314432 or NZ_AP017367_1_4602904_4601861 or NZ_AP017367_1_62075_61296

roxarsone degradation I
1. ATP phosphohydrolase (protein-secreting) (rxn00062_c0), EC 7.1.2.2, 3.6.3.14
   H2O + ATP => Phosphate + H+ + ADP  (cytosol)
   Genes: (NZ_AP017367_1_5063476_5064858 and NZ_AP017367_1_907100_905592) or NZ_AP017367_1_1073105_1074094 or NZ_AP017367_1_1174299_1172830 or NZ_AP017367_1_1178841_1177345 or NZ_AP017367_1_1433196_1434686 or NZ_AP017367_1_1981492_1980431 or NZ_AP017367_1_2664448_2663288 or NZ_AP017367_1_2680396_2678909 or NZ_AP017367_1_3693095_3691974 or NZ_AP017367_1_3827030_3827737 or NZ_AP017367_1_3910563_3909442 or NZ_AP017367_1_3961267_3962331 or NZ_AP017367_1_4199965_4201479 or NZ_AP017367_1_4258510_4260165 or NZ_AP017367_1_4312678_4314432 or NZ_AP017367_1_4702316_4701537 or NZ_AP017367_1_4787040_4785319 or NZ_AP017367_1_570918_569443 or NZ_AP017367_1_734345_735595 or NZ_AP017367_1_80638_82239
2. ATP phosphohydrolase (ferric-ion-transporting) (rxn05195_c0), EC 3.6.3.30, 7.2.2.e
   H2O [cytosol] + ATP [cytosol] + fe3 [extracellular space] => Phosphate [cytosol] + H+ [cytosol] + ADP [cytosol] + fe3 [cytosol]
   Genes: NZ_AP017367_1_1706086_1705070 or NZ_AP017367_1_2051310_2053028 or NZ_AP017367_1_2237327_2236602 or NZ_AP017367_1_2664448_2663288 or NZ_AP017367_1_3479093_3476793 or NZ_AP017367_1_3559775_3560524 or NZ_AP017367_1_3890531_3891073 or NZ_AP017367_1_3961255_3962202 or NZ_AP017367_1_4312678_4314432 or NZ_AP017367_1_4602904_4601861 or NZ_AP017367_1_62075_61296

PWY-8421
1. ATP phosphohydrolase (protein-secreting) (rxn00062_c0), EC 7.1.2.2, 3.6.3.14
   H2O + ATP => Phosphate + H+ + ADP  (cytosol)
   Genes: (NZ_AP017367_1_5063476_5064858 and NZ_AP017367_1_907100_905592) or NZ_AP017367_1_1073105_1074094 or NZ_AP017367_1_1174299_1172830 or NZ_AP017367_1_1178841_1177345 or NZ_AP017367_1_1433196_1434686 or NZ_AP017367_1_1981492_1980431 or NZ_AP017367_1_2664448_2663288 or NZ_AP017367_1_2680396_2678909 or NZ_AP017367_1_3693095_3691974 or NZ_AP017367_1_3827030_3827737 or NZ_AP017367_1_3910563_3909442 or NZ_AP017367_1_3961267_3962331 or NZ_AP017367_1_4199965_4201479 or NZ_AP017367_1_4258510_4260165 or NZ_AP017367_1_4312678_4314432 or NZ_AP017367_1_4702316_4701537 or NZ_AP017367_1_4787040_4785319 or NZ_AP017367_1_570918_569443 or NZ_AP017367_1_734345_735595 or NZ_AP017367_1_80638_82239
2. ATP phosphohydrolase (lipopolysaccharide-exporting) (rxn08787_c0), EC 7.5.2.5, 3.6.3.39
   H2O [cytosol] + ATP [cytosol] + kdo2-lipid a [cytosol] => Phosphate [cytosol] + H+ [cytosol] + ADP [cytosol] + kdo2-lipid a [extracellular space]
   Genes: NZ_AP017367_1_4258510_4260165

PWY-8422
1. ATP phosphohydrolase (protein-secreting) (rxn00062_c0), EC 7.1.2.2, 3.6.3.14
   H2O + ATP => Phosphate + H+ + ADP  (cytosol)
   Genes: (NZ_AP017367_1_5063476_5064858 and NZ_AP017367_1_907100_905592) or NZ_AP017367_1_1073105_1074094 or NZ_AP017367_1_1174299_1172830 or NZ_AP017367_1_1178841_1177345 or NZ_AP017367_1_1433196_1434686 or NZ_AP017367_1_1981492_1980431 or NZ_AP017367_1_2664448_2663288 or NZ_AP017367_1_2680396_2678909 or NZ_AP017367_1_3693095_3691974 or NZ_AP017367_1_3827030_3827737 or NZ_AP017367_1_3910563_3909442 or NZ_AP017367_1_3961267_3962331 or NZ_AP017367_1_4199965_4201479 or NZ_AP017367_1_4258510_4260165 or NZ_AP017367_1_4312678_4314432 or NZ_AP017367_1_4702316_4701537 or NZ_AP017367_1_4787040_4785319 or NZ_AP017367_1_570918_569443 or NZ_AP017367_1_734345_735595 or NZ_AP017367_1_80638_82239
2. ATP phosphohydrolase (lipopolysaccharide-exporting) (rxn08787_c0), EC 7.5.2.5, 3.6.3.39
   H2O [cytosol] + ATP [cytosol] + kdo2-lipid a [cytosol] => Phosphate [cytosol] + H+ [cytosol] + ADP [cytosol] + kdo2-lipid a [extracellular space]
   Genes: NZ_AP017367_1_4258510_4260165

PWY-8423
1. ATP phosphohydrolase (protein-secreting) (rxn00062_c0), EC 7.1.2.2, 3.6.3.14
   H2O + ATP => Phosphate + H+ + ADP  (cytosol)
   Genes: (NZ_AP017367_1_5063476_5064858 and NZ_AP017367_1_907100_905592) or NZ_AP017367_1_1073105_1074094 or NZ_AP017367_1_1174299_1172830 or NZ_AP017367_1_1178841_1177345 or NZ_AP017367_1_1433196_1434686 or NZ_AP017367_1_1981492_1980431 or NZ_AP017367_1_2664448_2663288 or NZ_AP017367_1_2680396_2678909 or NZ_AP017367_1_3693095_3691974 or NZ_AP017367_1_3827030_3827737 or NZ_AP017367_1_3910563_3909442 or NZ_AP017367_1_3961267_3962331 or NZ_AP017367_1_4199965_4201479 or NZ_AP017367_1_4258510_4260165 or NZ_AP017367_1_4312678_4314432 or NZ_AP017367_1_4702316_4701537 or NZ_AP017367_1_4787040_4785319 or NZ_AP017367_1_570918_569443 or NZ_AP017367_1_734345_735595 or NZ_AP017367_1_80638_82239
2. ATP phosphohydrolase (lipopolysaccharide-exporting) (rxn08787_c0), EC 7.5.2.5, 3.6.3.39
   H2O [cytosol] + ATP [cytosol] + kdo2-lipid a [cytosol] => Phosphate [cytosol] + H+ [cytosol] + ADP [cytosol] + kdo2-lipid a [extracellular space]
   Genes: NZ_AP017367_1_4258510_4260165

PI-ABC-TRANS
1. ATP phosphohydrolase (protein-secreting) (rxn00062_c0), EC 7.1.2.2, 3.6.3.14
   H2O + ATP => Phosphate + H+ + ADP  (cytosol)
   Genes: (NZ_AP017367_1_5063476_5064858 and NZ_AP017367_1_907100_905592) or NZ_AP017367_1_1073105_1074094 or NZ_AP017367_1_1174299_1172830 or NZ_AP017367_1_1178841_1177345 or NZ_AP017367_1_1433196_1434686 or NZ_AP017367_1_1981492_1980431 or NZ_AP017367_1_2664448_2663288 or NZ_AP017367_1_2680396_2678909 or NZ_AP017367_1_3693095_3691974 or NZ_AP017367_1_3827030_3827737 or NZ_AP017367_1_3910563_3909442 or NZ_AP017367_1_3961267_3962331 or NZ_AP017367_1_4199965_4201479 or NZ_AP017367_1_4258510_4260165 or NZ_AP017367_1_4312678_4314432 or NZ_AP017367_1_4702316_4701537 or NZ_AP017367_1_4787040_4785319 or NZ_AP017367_1_570918_569443 or NZ_AP017367_1_734345_735595 or NZ_AP017367_1_80638_82239
2. phosphate-transporting ATPase (rxn05145_c0), EC 7.3.2.1, 3.6.3.27
   H2O [cytosol] + ATP [cytosol] + Phosphate [extracellular space] => 2 Phosphate [cytosol] + H+ [cytosol] + ADP [cytosol]
   Genes: NZ_AP017367_1_245737_246747 or NZ_AP017367_1_3693095_3691974 or NZ_AP017367_1_3961255_3962202 or NZ_AP017367_1_4702316_4701537

NA-F0F1ATPSYN
1. ATP phosphohydrolase (protein-secreting) (rxn00062_c0), EC 7.1.2.2, 3.6.3.14
   H2O + ATP => Phosphate + H+ + ADP  (cytosol)
   Genes: (NZ_AP017367_1_5063476_5064858 and NZ_AP017367_1_907100_905592) or NZ_AP017367_1_1073105_1074094 or NZ_AP017367_1_1174299_1172830 or NZ_AP017367_1_1178841_1177345 or NZ_AP017367_1_1433196_1434686 or NZ_AP017367_1_1981492_1980431 or NZ_AP017367_1_2664448_2663288 or NZ_AP017367_1_2680396_2678909 or NZ_AP017367_1_3693095_3691974 or NZ_AP017367_1_3827030_3827737 or NZ_AP017367_1_3910563_3909442 or NZ_AP017367_1_3961267_3962331 or NZ_AP017367_1_4199965_4201479 or NZ_AP017367_1_4258510_4260165 or NZ_AP017367_1_4312678_4314432 or NZ_AP017367_1_4702316_4701537 or NZ_AP017367_1_4787040_4785319 or NZ_AP017367_1_570918_569443 or NZ_AP017367_1_734345_735595 or NZ_AP017367_1_80638_82239
2. Na+ F1FO ATP synthase (rxn90055_c0), EC 7.2.2.1, 3.6.3.15
   Phosphate [cytosol] + H+ [cytosol] + ADP [cytosol] + 4 Na+ [extracellular space] => H2O [cytosol] + ATP [cytosol] + 4 Na+ [cytosol]
   Genes: NZ_AP017367_1_5063470_5064888 and NZ_AP017367_1_907100_905592

L-glutamate biosynthesis IV
1. L-glutamate:NAD+ oxidoreductase (transaminating) (rxn00069_c0), EC 1.4.1.14
   NAD + 2 L-Glutamate <=> H+ + NADH + 2-Oxoglutarate + L-Glutamine  (cytosol)
   Genes: (NZ_AP017367_1_404735_401058 or NZ_AP017367_1_5153575_5148947) and NZ_AP017367_1_5148428_5146968

ascorbate recycling (cytosolic)
1. NADH:monodehydroascorbate oxidoreductase (rxn00071_c0), EC 1.6.5.4
   3 H+ + NADH + 2 Ascorbate radical => NAD + 2 L-Ascorbate  (cytosol)
   Genes: NZ_AP017367_1_2307841_2305835

L-glutamine degradation II
1. L-Glutamate:NADP+ oxidoreductase (transaminating) (rxn00085_c0), EC 1.4.1.13, 2.6.1.53
   H+ + 2-Oxoglutarate + L-Glutamine + NADPH => 2 L-Glutamate + NADP  (cytosol)
   Genes: (NZ_AP017367_1_404735_401058 or NZ_AP017367_1_5153566_5148902) and NZ_AP017367_1_5148428_5146968

urea degradation II
1. Urea amidohydrolase (rxn00101_c0), EC 3.5.1.5
   H2O + 2 H+ + Urea => CO2 + 2 NH3  (cytosol)
   Genes: NZ_AP017367_1_3139255_3138551 and NZ_AP017367_1_501228_502934

cyanate degradation
1. carbonate hydro-lyase (carbon-dioxide-forming) (rxn00102_c0), EC 4.2.1.1
   H+ + H2CO3 <=> H2O + CO2  (cytosol)
   Genes: NZ_AP017367_1_2081807_2080590 and NZ_AP017367_1_3983200_3984381 and NZ_AP017367_1_4224293_4223769 and NZ_AP017367_1_4224978_4224391 and NZ_AP017367_1_4289057_4288458 and NZ_AP017367_1_5157428_5156220 and NZ_AP017367_1_563911_562415

CO2 fixation into oxaloacetate (anaplerotic)
1. carbonate hydro-lyase (carbon-dioxide-forming) (rxn00102_c0), EC 4.2.1.1
   H+ + H2CO3 <=> H2O + CO2  (cytosol)
   Genes: NZ_AP017367_1_2081807_2080590 and NZ_AP017367_1_3983200_3984381 and NZ_AP017367_1_4224293_4223769 and NZ_AP017367_1_4224978_4224391 and NZ_AP017367_1_4289057_4288458 and NZ_AP017367_1_5157428_5156220 and NZ_AP017367_1_563911_562415
2. phosphate:oxaloacetate carboxy-lyase (adding phosphate;phosphoenolpyruvate-forming) (rxn00251_c0), EC 4.1.1.31
   H2O + CO2 + Phosphoenolpyruvate => Phosphate + H+ + Oxaloacetate  (cytosol)
   Genes: NZ_AP017367_1_710088_713105

carbon tetrachloride degradation II
1. Formate:NADP+ oxidoreductase (rxn00103_c0), EC 1.17.1.10
   NADP + Formate => CO2 + NADPH  (cytosol)
   Genes: NZ_AP017367_1_4686467_4688575

NAD biosynthesis III (from nicotinamide)
1. ATP:nicotinamide-nucleotide adenylyltransferase (rxn00105_c0), EC 2.7.7.18
   ATP + Nicotinamide ribonucleotide <=> PPi + NAD  (cytosol)
2. ATP:nicotinamide-nucleotide adenylyltransferase (rxn02155_c0), EC 2.7.7.18
   ATP + Nicotinate ribonucleotide <=> PPi + Deamido-NAD  (cytosol)

NAD salvage pathway IV (from nicotinamide riboside)
1. ATP:nicotinamide-nucleotide adenylyltransferase (rxn00105_c0), EC 2.7.7.18
   ATP + Nicotinamide ribonucleotide <=> PPi + NAD  (cytosol)
2. ATP:nicotinamide-nucleotide adenylyltransferase (rxn02155_c0), EC 2.7.7.18
   ATP + Nicotinate ribonucleotide <=> PPi + Deamido-NAD  (cytosol)

guadinomine B biosynthesis
1. Carbon-dioxide:ammonia ligase (ADP-forming,carbamate-phosphorylating) (rxn00113_c0), EC 6.3.4.16, 2.7.2.5
   H2O + CO2 + NH3 + 2 ATP => Phosphate + 3 H+ + 2 ADP + Carbamoylphosphate  (cytosol)
   Genes: NZ_AP017367_1_739502_742792

flavin biosynthesis IV (mammalian)
1. ATP:riboflavin 5'-phosphotransferase (rxn00392_c0), EC 2.7.1.26
   ATP + Riboflavin => H+ + ADP + FMN  (cytosol)
   Genes: NZ_AP017367_1_786464_785616
2. ATP:FMN adenylyltransferase (rxn00122_c0), EC 2.7.7.2
   ATP + FMN <=> PPi + FAD  (cytosol)
   Genes: NZ_AP017367_1_786464_785616

ethylene biosynthesis I (plants)
1. ATP:L-methionine S-adenosyltransferase (rxn00126_c0), EC 2.5.1.6, 2.4.2.13
   H2O + ATP + L-Methionine => PPi + Phosphate + H+ + S-Adenosyl-L-methionine  (cytosol)
   Genes: NZ_AP017367_1_3198702_3199925
2. ATP:L-selenomethione S-adenosyltransferase (rxn03264_c0), EC 2.5.1.6, 2.4.2.13
   H2O + ATP + Selenomethionine => PPi + Phosphate + H+ + Se-Adenosylselenomethionine  (cytosol)
   Genes: NZ_AP017367_1_3198702_3199925

L-methionine degradation I (to L-homocysteine)
1. ATP:L-methionine S-adenosyltransferase (rxn00126_c0), EC 2.5.1.6, 2.4.2.13
   H2O + ATP + L-Methionine => PPi + Phosphate + H+ + S-Adenosyl-L-methionine  (cytosol)
   Genes: NZ_AP017367_1_3198702_3199925
2. ATP:L-selenomethione S-adenosyltransferase (rxn03264_c0), EC 2.5.1.6, 2.4.2.13
   H2O + ATP + Selenomethionine => PPi + Phosphate + H+ + Se-Adenosylselenomethionine  (cytosol)
   Genes: NZ_AP017367_1_3198702_3199925

2'-deoxymugineic acid phytosiderophore biosynthesis
1. ATP:L-methionine S-adenosyltransferase (rxn00126_c0), EC 2.5.1.6, 2.4.2.13
   H2O + ATP + L-Methionine => PPi + Phosphate + H+ + S-Adenosyl-L-methionine  (cytosol)
   Genes: NZ_AP017367_1_3198702_3199925
2. ATP:L-selenomethione S-adenosyltransferase (rxn03264_c0), EC 2.5.1.6, 2.4.2.13
   H2O + ATP + Selenomethionine => PPi + Phosphate + H+ + Se-Adenosylselenomethionine  (cytosol)
   Genes: NZ_AP017367_1_3198702_3199925

S-adenosyl-L-methionine biosynthesis
1. ATP:L-methionine S-adenosyltransferase (rxn00126_c0), EC 2.5.1.6, 2.4.2.13
   H2O + ATP + L-Methionine => PPi + Phosphate + H+ + S-Adenosyl-L-methionine  (cytosol)
   Genes: NZ_AP017367_1_3198702_3199925
2. ATP:L-selenomethione S-adenosyltransferase (rxn03264_c0), EC 2.5.1.6, 2.4.2.13
   H2O + ATP + Selenomethionine => PPi + Phosphate + H+ + Se-Adenosylselenomethionine  (cytosol)
   Genes: NZ_AP017367_1_3198702_3199925

adenosine nucleotides degradation III
1. AMP phosphoribohydrolase (rxn00131_c0), EC 3.2.2.4
   H2O + AMP => ribose-5-phosphate + Adenine  (cytosol)
   Genes: NZ_AP017367_1_3469431_3470009
2. AMP phosphoribohydrolase (rxn15018_c0), EC 3.2.2.4
   H2O + AMP => Adenine + alpha-D-Ribose 5-phosphate  (cytosol)
   Genes: NZ_AP017367_1_3469431_3470009

L-lactaldehyde degradation (aerobic)
1. Pyruvaldehyde:NAD+ oxidoreductase (rxn00149_c0), EC 1.2.1.22
   H2O + NAD + 2-Oxopropanal => 2 H+ + Pyruvate + NADH  (cytosol)
   Genes: NZ_AP017367_1_1610147_1608759 or NZ_AP017367_1_3377048_3378463 or NZ_AP017367_1_3406301_3404772 or NZ_AP017367_1_834856_833459
2. (S)-lactaldehyde:NAD+ oxidoreductase (rxn01053_c0), EC 1.2.1.21
   H2O + NAD + L-Lactaldehyde => 2 H+ + NADH + L-Lactate  (cytosol)
   Genes: NZ_AP017367_1_1610147_1608759 or NZ_AP017367_1_3377048_3378463 or NZ_AP017367_1_3406301_3404772 or NZ_AP017367_1_834856_833459

lactate biosynthesis (archaea)
1. Pyruvaldehyde:NAD+ oxidoreductase (rxn00149_c0), EC 1.2.1.22
   H2O + NAD + 2-Oxopropanal => 2 H+ + Pyruvate + NADH  (cytosol)
   Genes: NZ_AP017367_1_1610147_1608759 or NZ_AP017367_1_3377048_3378463 or NZ_AP017367_1_3406301_3404772 or NZ_AP017367_1_834856_833459
2. (S)-lactaldehyde:NAD+ oxidoreductase (rxn01053_c0), EC 1.2.1.21
   H2O + NAD + L-Lactaldehyde => 2 H+ + NADH + L-Lactate  (cytosol)
   Genes: NZ_AP017367_1_1610147_1608759 or NZ_AP017367_1_3377048_3378463 or NZ_AP017367_1_3406301_3404772 or NZ_AP017367_1_834856_833459

methylglyoxal degradation VII
1. Pyruvaldehyde:NAD+ oxidoreductase (rxn00149_c0), EC 1.2.1.22
   H2O + NAD + 2-Oxopropanal => 2 H+ + Pyruvate + NADH  (cytosol)
   Genes: NZ_AP017367_1_1610147_1608759 or NZ_AP017367_1_3377048_3378463 or NZ_AP017367_1_3406301_3404772 or NZ_AP017367_1_834856_833459
2. (R)-Lactaldehyde:NAD+ 2-oxidoreductase (rxn01273_c0), EC 1.2.1.47
   H2O + NAD + D-Lactaldehyde => 2 H+ + NADH + D-Lactate  (cytosol)
   Genes: NZ_AP017367_1_1610186_1608744 or NZ_AP017367_1_3377036_3378457 or NZ_AP017367_1_3406301_3404772 or NZ_AP017367_1_834829_833447

methylglyoxal degradation V
1. Pyruvaldehyde:NAD+ oxidoreductase (rxn00149_c0), EC 1.2.1.22
   H2O + NAD + 2-Oxopropanal => 2 H+ + Pyruvate + NADH  (cytosol)
   Genes: NZ_AP017367_1_1610147_1608759 or NZ_AP017367_1_3377048_3378463 or NZ_AP017367_1_3406301_3404772 or NZ_AP017367_1_834856_833459
2. (S)-lactaldehyde:NAD+ oxidoreductase (rxn01053_c0), EC 1.2.1.21
   H2O + NAD + L-Lactaldehyde => 2 H+ + NADH + L-Lactate  (cytosol)
   Genes: NZ_AP017367_1_1610147_1608759 or NZ_AP017367_1_3377048_3378463 or NZ_AP017367_1_3406301_3404772 or NZ_AP017367_1_834856_833459

L-rhamnose degradation II
1. Pyruvaldehyde:NAD+ oxidoreductase (rxn00149_c0), EC 1.2.1.22
   H2O + NAD + 2-Oxopropanal => 2 H+ + Pyruvate + NADH  (cytosol)
   Genes: NZ_AP017367_1_1610147_1608759 or NZ_AP017367_1_3377048_3378463 or NZ_AP017367_1_3406301_3404772 or NZ_AP017367_1_834856_833459
2. (S)-lactaldehyde:NAD+ oxidoreductase (rxn01053_c0), EC 1.2.1.21
   H2O + NAD + L-Lactaldehyde => 2 H+ + NADH + L-Lactate  (cytosol)
   Genes: NZ_AP017367_1_1610147_1608759 or NZ_AP017367_1_3377048_3378463 or NZ_AP017367_1_3406301_3404772 or NZ_AP017367_1_834856_833459

reductive monocarboxylic acid cycle
1. Acetyl-CoA:formate C-acetyltransferase (rxn00157_c0), EC 2.3.1.54
   Pyruvate + CoA => Formate + Acetyl-CoA  (cytosol)
   Genes: NZ_AP017367_1_4644460_4642262
2. propanoyl-CoA:formate C-propanoyltransferase (rxn04794_c0), EC 2.3.1.54
   CoA + 2-Oxobutyrate => Formate + Propionyl-CoA  (cytosol)
   Genes: NZ_AP017367_1_4644460_4642262

L-malate degradation II
1. (S)-malate:NAD+ oxidoreductase (decarboxylating) (rxn00159_c0), EC 1.1.1.38
   NAD + L-Malate => CO2 + Pyruvate + NADH  (cytosol)
   Genes: NZ_AP017367_1_4902224_4903456
2. oxaloacetate carboxy-lyase (pyruvate-forming) (rxn00162_c0), EC 1.1.1.38
   H+ + Oxaloacetate => CO2 + Pyruvate  (cytosol)
   Genes: NZ_AP017367_1_4902224_4903456

methylgallate degradation
1. oxaloacetate carboxy-lyase (pyruvate-forming) (rxn00162_c0), EC 1.1.1.38
   H+ + Oxaloacetate => CO2 + Pyruvate  (cytosol)
   Genes: NZ_AP017367_1_4902224_4903456

protocatechuate degradation I (meta-cleavage pathway)
1. oxaloacetate carboxy-lyase (pyruvate-forming) (rxn00162_c0), EC 1.1.1.38
   H+ + Oxaloacetate => CO2 + Pyruvate  (cytosol)
   Genes: NZ_AP017367_1_4902224_4903456
2. 5-carboxymethyl-2-hydroxymuconic-semialdehyde:NAD+ oxidoreductase (rxn03055_c0), EC 1.2.1.60
   H2O + NAD + 5-Carboxymethyl-2-hydroxymuconic semialdehyde <=> 2 H+ + NADH + 5-Carboxymethyl-2-hydroxymuconate  (cytosol)
   Genes: NZ_AP017367_1_1610147_1608759 or NZ_AP017367_1_3377048_3378463 or NZ_AP017367_1_3406301_3404772 or NZ_AP017367_1_834910_833456

L-threonine degradation V
1. L-serine ammonia-lyase (rxn00165_c0), EC 4.3.1.19, 4.2.1.16
   L-Serine => Pyruvate + NH3  (cytosol)
   Genes: NZ_AP017367_1_126402_125455
2. L-threonine ammonia-lyase (2-oxobutanoate-forming) (rxn00737_c0), EC 4.3.1.19, 4.2.1.16
   L-Threonine => NH3 + 2-Oxobutyrate  (cytosol)
   Genes: NZ_AP017367_1_126402_125455

2-aminoethylphosphonate degradation I
1. acetaldehyde:NAD+ oxidoreductase (CoA-acetylating) (rxn00171_c0), EC 1.2.1.10
   NAD + CoA + Acetaldehyde <=> H+ + NADH + Acetyl-CoA  (cytosol)
   Genes: NZ_AP017367_1_4647429_4644823
2. butanal:NAD+ oxidoreductase (CoA-acylating) (rxn00869_c0), EC 1.2.1.57
   NAD + CoA + Butanal <=> H+ + NADH + Butyryl-CoA  (cytosol)
   Genes: NZ_AP017367_1_4647429_4644829

2-hydroxypenta-2,4-dienoate degradation
1. acetaldehyde:NAD+ oxidoreductase (CoA-acetylating) (rxn00171_c0), EC 1.2.1.10
   NAD + CoA + Acetaldehyde <=> H+ + NADH + Acetyl-CoA  (cytosol)
   Genes: NZ_AP017367_1_4647429_4644823
2. butanal:NAD+ oxidoreductase (CoA-acylating) (rxn00869_c0), EC 1.2.1.57
   NAD + CoA + Butanal <=> H+ + NADH + Butyryl-CoA  (cytosol)
   Genes: NZ_AP017367_1_4647429_4644829

triethylamine degradation
1. acetaldehyde:NAD+ oxidoreductase (CoA-acetylating) (rxn00171_c0), EC 1.2.1.10
   NAD + CoA + Acetaldehyde <=> H+ + NADH + Acetyl-CoA  (cytosol)
   Genes: NZ_AP017367_1_4647429_4644823
2. butanal:NAD+ oxidoreductase (CoA-acylating) (rxn00869_c0), EC 1.2.1.57
   NAD + CoA + Butanal <=> H+ + NADH + Butyryl-CoA  (cytosol)
   Genes: NZ_AP017367_1_4647429_4644829

sulfoacetaldehyde degradation IV
1. acetaldehyde:NAD+ oxidoreductase (CoA-acetylating) (rxn00171_c0), EC 1.2.1.10
   NAD + CoA + Acetaldehyde <=> H+ + NADH + Acetyl-CoA  (cytosol)
   Genes: NZ_AP017367_1_4647429_4644823
2. butanal:NAD+ oxidoreductase (CoA-acylating) (rxn00869_c0), EC 1.2.1.57
   NAD + CoA + Butanal <=> H+ + NADH + Butyryl-CoA  (cytosol)
   Genes: NZ_AP017367_1_4647429_4644829

methanogenesis from acetate
1. acetyl-CoA:phosphate acetyltransferase (rxn00173_c0), EC 2.3.1.8
   Phosphate + Acetyl-CoA <=> CoA + Acetylphosphate  (cytosol)
   Genes: NZ_AP017367_1_3553187_3551196
2. ATP:acetate phosphotransferase (rxn00225_c0), EC 2.7.2.1
   ATP + Acetate <=> ADP + Acetylphosphate  (cytosol)
   Genes: NZ_AP017367_1_369981_371189

gallate degradation III (anaerobic)
1. acetyl-CoA:phosphate acetyltransferase (rxn00173_c0), EC 2.3.1.8
   Phosphate + Acetyl-CoA <=> CoA + Acetylphosphate  (cytosol)
   Genes: NZ_AP017367_1_3553187_3551196
2. ATP:acetate phosphotransferase (rxn00225_c0), EC 2.7.2.1
   ATP + Acetate <=> ADP + Acetylphosphate  (cytosol)
   Genes: NZ_AP017367_1_369981_371189

acetate and ATP formation from acetyl-CoA I
1. acetyl-CoA:phosphate acetyltransferase (rxn00173_c0), EC 2.3.1.8
   Phosphate + Acetyl-CoA <=> CoA + Acetylphosphate  (cytosol)
   Genes: NZ_AP017367_1_3553187_3551196
2. ATP:acetate phosphotransferase (rxn00225_c0), EC 2.7.2.1
   ATP + Acetate <=> ADP + Acetylphosphate  (cytosol)
   Genes: NZ_AP017367_1_369981_371189

sulfoacetaldehyde degradation I
1. acetyl-CoA:phosphate acetyltransferase (rxn00173_c0), EC 2.3.1.8
   Phosphate + Acetyl-CoA <=> CoA + Acetylphosphate  (cytosol)
   Genes: NZ_AP017367_1_3553187_3551196
2. acetyl-phosphate:sulfite S-acetyltransferase (acyl-phosphate hydrolysing, 2-oxoethyl-forming) (rxn03923_c0), EC 2.3.3.15, 4.4.1.12
   Phosphate + Sulfoacetaldehyde => Acetylphosphate + Sulfite  (cytosol)
   Genes: NZ_AP017367_1_1608690_1607074

pyruvate fermentation to acetate II
1. acetyl-CoA:phosphate acetyltransferase (rxn00173_c0), EC 2.3.1.8
   Phosphate + Acetyl-CoA <=> CoA + Acetylphosphate  (cytosol)
   Genes: NZ_AP017367_1_3553187_3551196
2. ATP:acetate phosphotransferase (rxn00225_c0), EC 2.7.2.1
   ATP + Acetate <=> ADP + Acetylphosphate  (cytosol)
   Genes: NZ_AP017367_1_369981_371189

sulfolactate degradation II
1. acetyl-CoA:phosphate acetyltransferase (rxn00173_c0), EC 2.3.1.8
   Phosphate + Acetyl-CoA <=> CoA + Acetylphosphate  (cytosol)
   Genes: NZ_AP017367_1_3553187_3551196
2. acetyl-phosphate:sulfite S-acetyltransferase (acyl-phosphate hydrolysing, 2-oxoethyl-forming) (rxn03923_c0), EC 2.3.3.15, 4.4.1.12
   Phosphate + Sulfoacetaldehyde => Acetylphosphate + Sulfite  (cytosol)
   Genes: NZ_AP017367_1_1608690_1607074

lactate fermentation to acetate, CO2 and hydrogen (Desulfovibrionales)
1. acetyl-CoA:phosphate acetyltransferase (rxn00173_c0), EC 2.3.1.8
   Phosphate + Acetyl-CoA <=> CoA + Acetylphosphate  (cytosol)
   Genes: NZ_AP017367_1_3553187_3551196
2. ATP:acetate phosphotransferase (rxn00225_c0), EC 2.7.2.1
   ATP + Acetate <=> ADP + Acetylphosphate  (cytosol)
   Genes: NZ_AP017367_1_369981_371189

L-glutamate biosynthesis II
1. L-Glutamate:NADP+ oxidoreductase (deaminating) (rxn00184_c0), EC 1.4.1.4
   H2O + L-Glutamate + NADP <=> H+ + NH3 + 2-Oxoglutarate + NADPH  (cytosol)
   Genes: (NZ_AP017367_1_404735_401058 or NZ_AP017367_1_5153566_5148902) and NZ_AP017367_1_5148428_5146968

L-glutamate biosynthesis III
1. L-Glutamate:NADP+ oxidoreductase (deaminating) (rxn00184_c0), EC 1.4.1.4
   H2O + L-Glutamate + NADP <=> H+ + NH3 + 2-Oxoglutarate + NADPH  (cytosol)
   Genes: (NZ_AP017367_1_404735_401058 or NZ_AP017367_1_5153566_5148902) and NZ_AP017367_1_5148428_5146968

L-glutamate degradation X
1. L-Glutamate:NADP+ oxidoreductase (deaminating) (rxn00184_c0), EC 1.4.1.4
   H2O + L-Glutamate + NADP <=> H+ + NH3 + 2-Oxoglutarate + NADPH  (cytosol)
   Genes: (NZ_AP017367_1_404735_401058 or NZ_AP017367_1_5153566_5148902) and NZ_AP017367_1_5148428_5146968

L-glutamine degradation I
1. L-Glutamine amidohydrolase (rxn00189_c0), EC 3.5.1.38, 3.5.1.2
   H2O + L-Glutamine => NH3 + L-Glutamate  (cytosol)
   Genes: NZ_AP017367_1_1128060_1127377 and NZ_AP017367_1_3693512_3694132
2. D-Glutamine amidohydrolase (rxn01153_c0), EC 3.5.1.38, 3.5.1.2
   H2O + D-Glutamine => NH3 + D-Glutamate  (cytosol)
   Genes: NZ_AP017367_1_1128060_1127377 and NZ_AP017367_1_3693512_3694132

L-glutamate biosynthesis I
1. L-Glutamine amidohydrolase (rxn00189_c0), EC 3.5.1.38, 3.5.1.2
   H2O + L-Glutamine => NH3 + L-Glutamate  (cytosol)
   Genes: NZ_AP017367_1_1128060_1127377 and NZ_AP017367_1_3693512_3694132
2. D-Glutamine amidohydrolase (rxn01153_c0), EC 3.5.1.38, 3.5.1.2
   H2O + D-Glutamine => NH3 + D-Glutamate  (cytosol)
   Genes: NZ_AP017367_1_1128060_1127377 and NZ_AP017367_1_3693512_3694132

L-alanine degradation II (to D-lactate)
1. L-Alanine:2-oxoglutarate aminotransferase (rxn00191_c0), EC 2.6.1.2
   2-Oxoglutarate + L-Alanine <=> Pyruvate + L-Glutamate  (cytosol)
   Genes: NZ_AP017367_1_4654051_4652921 or NZ_AP017367_1_504182_505351
2. (R)-Lactate:NAD+ oxidoreductase (rxn00500_c0), EC 1.1.1.28
   NAD + D-Lactate <=> H+ + Pyruvate + NADH  (cytosol)
   Genes: NZ_AP017367_1_1504691_1503699

L-alanine degradation III
1. L-Alanine:2-oxoglutarate aminotransferase (rxn00191_c0), EC 2.6.1.2
   2-Oxoglutarate + L-Alanine <=> Pyruvate + L-Glutamate  (cytosol)
   Genes: NZ_AP017367_1_4654051_4652921 or NZ_AP017367_1_504182_505351

L-alanine biosynthesis II
1. L-Alanine:2-oxoglutarate aminotransferase (rxn00191_c0), EC 2.6.1.2
   2-Oxoglutarate + L-Alanine <=> Pyruvate + L-Glutamate  (cytosol)
   Genes: NZ_AP017367_1_4654051_4652921 or NZ_AP017367_1_504182_505351

PWY-8189
1. L-Alanine:2-oxoglutarate aminotransferase (rxn00191_c0), EC 2.6.1.2
   2-Oxoglutarate + L-Alanine <=> Pyruvate + L-Glutamate  (cytosol)
   Genes: NZ_AP017367_1_4654051_4652921 or NZ_AP017367_1_504182_505351

trans-4-hydroxy-L-proline degradation II
1. 2,5-dioxopentanoate:NADP+ 5-oxidoreductase (rxn00196_c0), EC 1.2.1.26
   H2O + NADP + 2,5-Dioxopentanoate <=> 2 H+ + 2-Oxoglutarate + NADPH  (cytosol)
   Genes: NZ_AP017367_1_1610147_1608759 or NZ_AP017367_1_2937659_2939098 or NZ_AP017367_1_3377048_3378463 or NZ_AP017367_1_3406301_3404772 or NZ_AP017367_1_834829_833447

L-arabinose degradation III
1. 2,5-dioxopentanoate:NADP+ 5-oxidoreductase (rxn00196_c0), EC 1.2.1.26
   H2O + NADP + 2,5-Dioxopentanoate <=> 2 H+ + 2-Oxoglutarate + NADPH  (cytosol)
   Genes: NZ_AP017367_1_1610147_1608759 or NZ_AP017367_1_2937659_2939098 or NZ_AP017367_1_3377048_3378463 or NZ_AP017367_1_3406301_3404772 or NZ_AP017367_1_834829_833447
2. L-Arabinonate hydro-lyase (rxn01828_c0), EC 4.2.1.25
   L-Arabinonate => H2O + 2-Dehydro-3-deoxy-L-pentonate  (cytosol)
   Genes: NZ_AP017367_1_753643_751973

D-arabinose degradation III
1. 2,5-dioxopentanoate:NADP+ 5-oxidoreductase (rxn00196_c0), EC 1.2.1.26
   H2O + NADP + 2,5-Dioxopentanoate <=> 2 H+ + 2-Oxoglutarate + NADPH  (cytosol)
   Genes: NZ_AP017367_1_1610147_1608759 or NZ_AP017367_1_2937659_2939098 or NZ_AP017367_1_3377048_3378463 or NZ_AP017367_1_3406301_3404772 or NZ_AP017367_1_834829_833447

D-galacturonate degradation II
1. 2,5-dioxopentanoate:NADP+ 5-oxidoreductase (rxn00196_c0), EC 1.2.1.26
   H2O + NADP + 2,5-Dioxopentanoate <=> 2 H+ + 2-Oxoglutarate + NADPH  (cytosol)
   Genes: NZ_AP017367_1_1610147_1608759 or NZ_AP017367_1_2937659_2939098 or NZ_AP017367_1_3377048_3378463 or NZ_AP017367_1_3406301_3404772 or NZ_AP017367_1_834829_833447

D-galactarate degradation II
1. 2,5-dioxopentanoate:NADP+ 5-oxidoreductase (rxn00196_c0), EC 1.2.1.26
   H2O + NADP + 2,5-Dioxopentanoate <=> 2 H+ + 2-Oxoglutarate + NADPH  (cytosol)
   Genes: NZ_AP017367_1_1610147_1608759 or NZ_AP017367_1_2937659_2939098 or NZ_AP017367_1_3377048_3378463 or NZ_AP017367_1_3406301_3404772 or NZ_AP017367_1_834829_833447

D-glucarate degradation II
1. 2,5-dioxopentanoate:NADP+ 5-oxidoreductase (rxn00196_c0), EC 1.2.1.26
   H2O + NADP + 2,5-Dioxopentanoate <=> 2 H+ + 2-Oxoglutarate + NADPH  (cytosol)
   Genes: NZ_AP017367_1_1610147_1608759 or NZ_AP017367_1_2937659_2939098 or NZ_AP017367_1_3377048_3378463 or NZ_AP017367_1_3406301_3404772 or NZ_AP017367_1_834829_833447

D-glucuronate degradation II
1. 2,5-dioxopentanoate:NADP+ 5-oxidoreductase (rxn00196_c0), EC 1.2.1.26
   H2O + NADP + 2,5-Dioxopentanoate <=> 2 H+ + 2-Oxoglutarate + NADPH  (cytosol)
   Genes: NZ_AP017367_1_1610147_1608759 or NZ_AP017367_1_2937659_2939098 or NZ_AP017367_1_3377048_3378463 or NZ_AP017367_1_3406301_3404772 or NZ_AP017367_1_834829_833447

D-xylose degradation III
1. 2,5-dioxopentanoate:NADP+ 5-oxidoreductase (rxn00196_c0), EC 1.2.1.26
   H2O + NADP + 2,5-Dioxopentanoate <=> 2 H+ + 2-Oxoglutarate + NADPH  (cytosol)
   Genes: NZ_AP017367_1_1610147_1608759 or NZ_AP017367_1_2937659_2939098 or NZ_AP017367_1_3377048_3378463 or NZ_AP017367_1_3406301_3404772 or NZ_AP017367_1_834829_833447
2. D-Xylonate hydro-lyase (rxn01753_c0), EC 4.2.1.82
   D-Xylonate => H2O + 2-Dehydro-3-deoxy-D-xylonate  (cytosol)
   Genes: NZ_AP017367_1_753655_751985